iCN718 strain model 1401639.4: FUM transport
Organism: Acinetobacter baumannii strain 1401639.4
3 reactions and 3 genes.

1. Fumarate reversible transport via symport
   Fumarate [extracellular space] + H+ [extracellular space] → Fumarate [cytosol] + H+ [cytosol]
   Genes: ABAYE2858

2. Fumarate transport via proton symport (2 H)
   Fumarate [extracellular space] + 2 H+ [extracellular space] → Fumarate [cytosol] + 2 H+ [cytosol]
   Genes: ABAYE1360 or ABAYE1202

3. Succinate:fumarate antiporter
   Fumarate [extracellular space] + Succinate [cytosol] → Fumarate [cytosol] + Succinate [extracellular space]